Glycine and Serine Metabolism in an organism or community that the file does not name
Subsystem of SRR9220613.asm1 (Gibbons-Lab/2021_microbiome_course_data), a genome-scale metabolic model of an organism or community that the file does not name. It holds 17 reactions and 31 genes.
The model file names no subsystems; reactions are grouped by the subsystem or pathway that their identifiers have in BiGG, VMH, KEGG or MetaCyc, so a group may be only a fragment of its pathway.

- 4-Hydroxy-L-threonine ⇌ Glycolaldehyde + Glycine in the cytosol. 4-hydroxy-L-threonine aldolase, encoded by k141_16_28.
- L-Serine + 5,6,7,8-Tetrahydrofolate ⇌ Glycine + H2O + 5,10-Methylenetetrahydrofolate in the cytosol. Glycine hydroxymethyltransferase, reversible (EC 2.1.2.1), encoded by k141_21_33 or k141_39_354.
- Acetyl-CoA + Glycine ⇌ L-2-Amino-3-oxobutanoate + CoA in the cytosol. Glycine C-acetyltransferase (EC 2.3.1.29, 2.3.1.37), encoded by k141_36_257.
- (S)-2-Hydroxyglutarate + NAD+ ⇌ 2-Oxoglutarate + H+ + NADH in the cytosol. (S)-alpha-hydroxyglutarate dehydrogenase (EC 1.1.1.272, 1.1.1.399), encoded by k141_30_435.
- NADP+ + D-Serine ⇌ 2-Aminomalonate semialdehyde + H+ + NADPH in the cytosol. D-serine dehydrogenase, encoded by k141_14_14.
- NADP+ + L-Serine ⇌ 2-Aminomalonate semialdehyde + H+ + NADPH in the cytosol. L-serine dehydrogenase (EC 1.1.1.276), encoded by k141_14_14.
- ATP + (R)-Glycerate → D-Glycerate 2-phosphate + ADP + H+ in the cytosol. Glycerate kinase (EC 2.7.1.165, 2.7.1.31), encoded by k141_22_145 or k141_27_19 or k141_30_628.
- L-Aspartate 4-semialdehyde + H+ + NADH → L-Homoserine + NAD+ in the cytosol. Homoserine dehydrogenase  NADH   irreversible (EC 1.1.1.3), encoded by k141_22_328.
- 3-Phospho-D-glycerate + NAD+ → 3-Phosphohydroxypyruvate + H+ + NADH in the cytosol. Phosphoglycerate dehydrogenase (EC 1.1.1.95), encoded by k141_21_257 or k141_30_435 or k141_36_204 or k141_39_382.
- 3-Phosphohydroxypyruvate + L-Glutamate → 2-Oxoglutarate + O-Phospho-L-serine in the cytosol. Phosphoserine transaminase (EC 2.6.1.52), encoded by k141_39_509.
- H2O + O-Phospho-L-serine → Phosphate + L-Serine in the cytosol. Phosphoserine phosphatase (L-serine) (EC 3.1.3.3), encoded by k141_30_429 or k141_36_47.
- L-Serine → Ammonium + Pyruvate in the cytosol. L-serine deaminase (EC 4.3.1.15, 4.3.1.17, 4.3.1.19), encoded by k141_18_281 or k141_18_301 or k141_22_147 or k141_22_151 or k141_27_9 or k141_30_603 or k141_36_422 or (k141_18_301 and k141_30_603).
- H2O + O-Phospho-L-serine → Phosphate + L-Serine in the periplasm. Phospho-L-serine phosphatase (periplasmic) (EC 3.1.3.3), encoded by k141_16_130 or k141_30_62.
- H2O + O2 + Sarcosine → Formaldehyde + Glycine + Hydrogen peroxide in the cytosol. Sarcosine oxidase (EC 1.5.3.1), encoded by k141_16_349 or k141_39_357.
- D-Serine → Ammonium + Pyruvate in the cytosol. D-serine deaminase (EC 4.3.1.18), encoded by k141_18_301 or k141_36_398.
- (S)-2-Hydroxyglutarate + O2 → 2-Oxoglutarate + Hydrogen peroxide in the cytosol. S-2-hydroxyglutarate oxidase, encoded by k141_31_57.
- NAD+ + L-Threonine → L-2-Amino-3-oxobutanoate + H+ + NADH in the cytosol. L-threonine dehydrogenase (EC 1.1.1.103), encoded by k141_36_232 or k141_36_256.